Thiamin biosynthesis in Treponema pallidum subsp. pallidum str. Nichols
Subsystem of Treponema_pallidum_subsp._pallidum_str._Nichols_SEED_model (yw595/SEED), a genome-scale metabolic model of Treponema pallidum subsp. pallidum str. Nichols. It holds 3 reactions and 2 genes.
The model file names no subsystems; reactions are grouped by the subsystem or pathway that their identifiers have in BiGG, VMH, KEGG or MetaCyc, so a group may be only a fragment of its pathway.

1. ATP:thiamin pyrophosphotransferase (rxn00440), EC 2.7.6.2
   ATP + Thiamin ⇌ AMP + TPP  (cytosol)
   Genes: peg.518

2. ATP:4-amino-5-hydroxymethyl-2-methylpyrimidine 5-phosphotransferase (rxn02484), EC 2.7.1.49
   ATP + Toxopyrimidine ⇌ ADP + 4-Amino-5-phosphomethyl-2-methylpyrimidine  (cytosol)
   Genes: peg.114

3. ATP:4-amino-2-methyl-5-phosphomethylpyrimidine phosphotransferase (rxn03108), EC 2.7.4.7
   ATP + 4-Amino-5-phosphomethyl-2-methylpyrimidine ⇌ ADP + 4-Amino-2-methyl-5-diphosphomethylpyrimidine  (cytosol)
   Genes: peg.114